Aminobenzoate degradation - Campylobacter fetus subsp. testudinum 03-427
KEGG pathway camp00627
Organism: Campylobacter fetus subsp. testudinum 03-427 (Prokaryotes > Bacteria > Campylobacterota > Campylobacter)
Genes are placed on KEGG's reference pathway by orthology. The organism may not use every step.
Class: Metabolism > Xenobiotics biodegradation and metabolism

## Reactions
* Phenol => 4-Hydroxybenzoate. 4-Hydroxybenzoate <=> Phenol + CO2 (R01238, EC 4.1.1.61). Catalysed by flavin prenyltransferase: ubiX (CFT03427_1614).
* Benzonitrile => Benzoate. Benzonitrile + 2 H2O <=> Benzoate + Ammonia (R05591, EC 3.5.5.1). Catalysed by nitrilase: CFT03427_0618.
